Flavonoid, isoflavonoid, and polyphenol metabolism in Salmonella enterica subsp enterica serovar Pomona str ATCC 10729
Subsystem of AGORA2 Salmonella enterica subsp enterica serovar Pomona str ATCC 10729, a genome-scale metabolic model of Salmonella enterica subsp enterica serovar Pomona str ATCC 10729, version 2.01. It holds 24 reactions and 21 genes.

- S-Adenosyl-L-methionine + zymosterol ⇌ S-Adenosyl-L-homocysteine + Fecosterol + H+ in the cytosol. S-Adenosyl-L-methionine:zymosterol C-methyltransferase, encoded by SEEPO729_RS04295 or WP_000816247.1.
- S-Adenosyl-L-methionine + Cycloartenol ⇌ 24-Methylenecycloartanol + S-Adenosyl-L-homocysteine + H+ in the cytosol. S-Adenosyl-L-methionine: Cycloartenol Methyltransferase, encoded by SEEPO729_RS04295 or WP_000816247.1.
- Protein N6,N6-dimethyl-L-lysine + S-Adenosyl-L-methionine ⇌ Protein N6,N6,N6-trimethyl-L-lysine + S-Adenosyl-L-homocysteine in the cytosol. S-Adenosyl-L-methionine:cytochrome-c-L-lysine N6-methyltransferase, encoded by SEEPO729_RS07405.
- S-Adenosyl-L-methionine + Calmodulin L-lysine ⇌ S-Adenosyl-L-homocysteine + Calmodulin N6-methyl-L-lysine + H+ in the cytosol. S-Adenosyl-L-methionine:calmodulin-L-lysine N6-methyltransferase, encoded by SEEPO729_RS07405.
- 16-Methoxy-2,3-dihydro-3-hydroxytabersonine + S-Adenosyl-L-methionine ⇌ S-Adenosyl-L-homocysteine + Deacetoxyvindoline + H+ in the cytosol. S-adenosyl-L-methionine:16-methoxy-2,3-dihydro-3-hydroxytabersonine N-methyltransferase, encoded by SEEPO729_RS17985 or WP_000043005.1.
- S-Adenosyl-L-methionine + Apigenin ⇌ Acacetin + S-Adenosyl-L-homocysteine + H+ in the cytosol. S-Adenosyl-L-methionine:5,7,4-trihydroxyflavone 4-O-methyltransferase, encoded by SEEPO729_RS12000 or WP_000098879.1.
- Deoxylimonate + H2O ⇌ Deoxylimononic acid D-ring-lactone + H+ in the cytosol. Deoxylimonate A-ring-lactonohydrolase, encoded by WP_000487685.1.
- Caffeoyl-CoA + Pelargonidin 3,5-di-beta-D-glucoside ⇌ CoA + H+ + Pelargonidin 3-glucoside 5-caffeoylglucoside in the cytosol. hydroxycinnamoyl-CoA:anthocyanidin 3,5-diglucoside 5-O-glucoside-6-O-hydroxycinnamoyltransferase, encoded by SEEPO729_RS22680.
- Caffeoyl-CoA + Delphinidin 3,5-diglucoside ⇌ CoA + Delphinidin 3-glucoside 5-caffoyl-glucoside + H+ in the cytosol. hydroxycinnamoyl-CoA:anthocyanidin 3,5-diglucoside 5-O-glucoside-6-O-hydroxycinnamoyltransferase, encoded by SEEPO729_RS22680.
- 4-coumaroyl-CoA(4-) + Pelargonidin 3,5-di-beta-D-glucoside ⇌ Pelargonidin 3-O-beta-D-glucoside 5-O-(6-coumaroyl-beta-D-glucoside) + CoA in the cytosol. hydroxycinnamoyl-CoA:anthocyanidin 3,5-diglucoside 5-O-glucoside-6-O-hydroxycinnamoyltransferase, encoded by SEEPO729_RS22680.
- 4-coumaroyl-CoA(4-) + Delphinidin 3,5-diglucoside ⇌ Delphinidin 3-O-beta-D-glucoside 5-O-(6-coumaroyl-beta-D-glucoside) + CoA in the cytosol. hydroxycinnamoyl-CoA:anthocyanidin 3,5-diglucoside 5-O-glucoside-6-O-hydroxycinnamoyltransferase, encoded by SEEPO729_RS22680.
- Caffeoyl-CoA + Cyanin ⇌ Cyanidin 3-glucoside 5-caffeoylglucoside + CoA + H+ in the cytosol. hydroxycinnamoyl-CoA:anthocyanidin 3,5-diglucoside 5-O-glucoside-6-O-hydroxycinnamoyltransferase, encoded by SEEPO729_RS22680.
- 4-coumaroyl-CoA(4-) + Cyanin ⇌ Cyanidin 3-O-beta-D-glucoside 5-O-(6-coumaroyl-beta-D-glucoside) + CoA in the cytosol. hydroxycinnamoyl-CoA:anthocyanidin 3,5-diglucoside 5-O-glucoside-6-O-hydroxycinnamoyltransferase, encoded by SEEPO729_RS22680.
- Kievitone hydrate ⇌ H2O + Kievitone in the cytosol. Kievitone-hydrate hydro-lyase, encoded by SEEPO729_RS10370.
- 4-Methylumbelliferyl acetate + H2O ⇌ Acetate + H+ + Hymecromone in the cytosol. 4-Methylumbelliferyl-acetate acylhydrolase, encoded by WP_000801783.1 or SEEPO729_RS16275.
- anthranilate + Malonyl-CoA ⇌ CoA + N-Malonylanthranilate in the cytosol. Malonyl-CoA:anthranilate N-malonyltransferase, encoded by WP_001186676.1 or SEEPO729_RS17825.
- NAD+ + (R)-Mandelate ⇌ Benzoylformate + H+ + NADH in the cytosol. (R)-mandelate:NAD+ 2-oxidoreductase, encoded by WP_001289141.1 or SEEPO729_RS01480 or WP_000799940.1.
- H2O + NAD+ + (R)-(+)-Citronellal ⇌ Citronellate + 2 H+ + NADH in the cytosol. (R)-(+)-Citronellal:NAD+ Oxidoreductase, encoded by SEEPO729_RS01480 or WP_000799940.1 or WP_001289141.1.
- H2O + NAD+ + (S)-3,7-Dimethyloct-6-enal ⇌ Citronellate + 2 H+ + NADH in the cytosol. (S)-(-)-Citronellal:NAD+ Oxidoreductase, encoded by WP_001289141.1 or WP_000799940.1 or SEEPO729_RS01480.
- H+ + 2 O2 + (S)-Tetrahydroberberine → Berberine + 2 Hydrogen peroxide in the cytosol. (S)-Tetrahydroberberine:oxigen oxidoreductase, encoded by WP_000291723.1.
- H+ + Isocorypalmine + 2 O2 → Columbamine + 2 Hydrogen peroxide in the cytosol. (S)-Tetrahydrocolumbamine:oxigen oxidoreductase, encoded by WP_000291723.1.
- Gibberellin 3 + UDPglucose ⇌ Gibberellin 2-O-beta-D-glucoside + H+ + UDP in the cytosol. UDPglucose:gibberellin 2-O-beta-D-glucosyltransferase, encoded by WP_000098551.1.
- Violaxanthin ⇌ Neoxanthin in the cytosol. violaxanthin-neoxanthin isomerase (epoxide-opening), encoded by SEEPO729_RS19015 or SEEPO729_RS15065.
- 9-cis-Neoxanthin ⇌ 9-cis-Violaxanthin in the cytosol. violaxanthin-neoxanthin isomerase (epoxide-opening), encoded by SEEPO729_RS15065 or SEEPO729_RS19015.

Genes: SEEPO729_RS04295, WP_000816247.1, SEEPO729_RS07405, WP_000487685.1, SEEPO729_RS22680, SEEPO729_RS10370, WP_000801783.1, SEEPO729_RS16275, WP_001186676.1, SEEPO729_RS17825, SEEPO729_RS17985, WP_000043005.1, WP_001289141.1, SEEPO729_RS01480, WP_000799940.1, SEEPO729_RS12000, WP_000098879.1, WP_000291723.1, WP_000098551.1, SEEPO729_RS19015, SEEPO729_RS15065